Pathway: Carbon fixation in photosynthetic organisms - Mannheimia haemolytica USMARC_2286
KEGG pathway mhal00710
Organism: Mannheimia haemolytica USMARC_2286 (Prokaryotes > Bacteria > other Gammaproteobacteria > Mannheimia)
The steps and any description are KEGG's general ones. This genome's genes are matched to them by orthology.
Class: Metabolism > Energy metabolism

## CAM (Crassulacean acid metabolism), dark (module M00168, complete in this genome)
1) Phosphoenolpyruvate + CO2 => Oxaloacetate. Orthophosphate + Oxaloacetate <=> H2O + Phosphoenolpyruvate + CO2 (R00345, EC 4.1.1.31). Catalysed by phosphoenolpyruvate carboxylase: N220_08925.
2) Oxaloacetate => (S)-Malate. (S)-Malate + NAD+ <=> Oxaloacetate + NADH + H+ (R00342, EC 1.1.1.37). Catalysed by malate dehydrogenase: N220_11205.

## Reductive pentose phosphate cycle (Calvin cycle) (module M00165, partly present)
1) CO2 + D-Ribulose 1,5-bisphosphate => 3-Phospho-D-glycerate. Reaction R00024. No gene is listed for this step.
2) 3-Phospho-D-glycerate => 3-Phospho-D-glyceroyl phosphate. ATP + 3-Phospho-D-glycerate <=> ADP + 3-Phospho-D-glyceroyl phosphate (R01512, EC 2.7.2.3). Catalysed by phosphoglycerate kinase: N220_10415.
3) 3-Phospho-D-glyceroyl phosphate => D-Glyceraldehyde 3-phosphate. D-Glyceraldehyde 3-phosphate + Orthophosphate + NAD+ <=> 3-Phospho-D-glyceroyl phosphate + NADH + H+ (R01061, EC 1.2.1.12). Catalysed by glyceraldehyde 3-phosphate dehydrogenase (phosphorylating): N220_05860.
4) D-Glyceraldehyde 3-phosphate <=> Glycerone phosphate (R01015, EC 5.3.1.1). Catalysed by triosephosphate isomerase (TIM): N220_12170.
5) D-Glyceraldehyde 3-phosphate + Glycerone phosphate => D-Fructose 1,6-bisphosphate. D-Fructose 1,6-bisphosphate <=> Glycerone phosphate + D-Glyceraldehyde 3-phosphate (R01068, EC 4.1.2.13). Catalysed by fructose-bisphosphate aldolase, class II: N220_10410.
6) D-Fructose 1,6-bisphosphate => D-Fructose 6-phosphate. D-Fructose 1,6-bisphosphate + H2O <=> D-Fructose 6-phosphate + Orthophosphate (R00762, EC 3.1.3.11). Catalysed by fructose-1,6-bisphosphatase II: N220_06930, N220_06935; fructose-1,6-bisphosphatase I: N220_01985.
7) D-Fructose 6-phosphate + D-Glyceraldehyde 3-phosphate <=> D-Erythrose 4-phosphate + D-Xylulose 5-phosphate (R01067, EC 2.2.1.1). Catalysed by transketolase: N220_04235.
8) D-Erythrose 4-phosphate + Glycerone phosphate => Sedoheptulose 1,7-bisphosphate. Sedoheptulose 1,7-bisphosphate <=> Glycerone phosphate + D-Erythrose 4-phosphate (R01829, EC 4.1.2.13). Catalysed by fructose-bisphosphate aldolase, class II: N220_10410.
9) From the product of step 7: D-Erythrose 4-phosphate + D-Fructose 6-phosphate => Sedoheptulose 7-phosphate + D-Glyceraldehyde 3-phosphate. Sedoheptulose 7-phosphate + D-Glyceraldehyde 3-phosphate <=> D-Erythrose 4-phosphate + D-Fructose 6-phosphate (R08575, EC 2.2.1.2). Catalysed by transaldolase: N220_12795.
10) From the product of step 8: Sedoheptulose 1,7-bisphosphate => Sedoheptulose 7-phosphate. Reaction R01845. No gene is listed for this step.
11) Sedoheptulose 7-phosphate + D-Glyceraldehyde 3-phosphate <=> D-Ribose 5-phosphate + D-Xylulose 5-phosphate (R01641, EC 2.2.1.1). Catalysed by transketolase: N220_04235.
12) D-Ribose 5-phosphate <=> D-Ribulose 5-phosphate (R01056, EC 5.3.1.6). Catalysed by ribose 5-phosphate isomerase A: N220_02210.
13) From the product of step 11: D-Xylulose 5-phosphate => D-Ribulose 5-phosphate. D-Ribulose 5-phosphate <=> D-Xylulose 5-phosphate (R01529, EC 5.1.3.1). Catalysed by ribulose-phosphate 3-epimerase: N220_12220.
14) D-Ribulose 5-phosphate => D-Ribulose 1,5-bisphosphate. Reaction R01523. No gene is listed for this step.

## Further reactions
* Oxaloacetate => Phosphoenolpyruvate. ATP + Oxaloacetate <=> ADP + Phosphoenolpyruvate + CO2 (R00341, EC 4.1.1.49). Catalysed by phosphoenolpyruvate carboxykinase (ATP): N220_05285.

## Modules complete in this genome
* CAM (Crassulacean acid metabolism), dark (M00168)
